L-arginine biosynthesis IV (archaebacteria) in Stanieria cyanosphaera
Subsystem of Stanieria-Cyanosphaera (paromita98/RECONSTRUCTION-OF-GENOME-SCALE-METABOLIC-MODEL), a genome-scale metabolic model of Stanieria cyanosphaera. It holds 5 reactions and 4 genes.

- H2O + 2 ATP + L-Glutamine + H2CO3 → Phosphate + 2 H+ + 2 ADP + L-Glutamate + Carbamoylphosphate in the cytosol. hydrogen-carbonate:L-glutamine amido-ligase (ADP-forming, carbamate-phosphorylating) (EC 6.3.5.5, 2.7.2.9), encoded by NC_019748_1_2553218_2556469 and NC_019748_1_364422_365519.
- Carbamoylphosphate + Ornithine → Phosphate + H+ + Citrulline in the cytosol. Carbamoyl-phosphate:L-ornithine carbamoyltransferase (EC 2.1.3.3), no gene assigned.
- ATP + L-Aspartate + Citrulline → PPi + 2 H+ + AMP + L-Argininosuccinate in the cytosol. L-Citrulline:L-aspartate ligase (AMP-forming) (EC 6.3.4.5), encoded by NC_019748_1_4861279_4860083.
- L-Argininosuccinate ⇌ Fumarate + L-Arginine in the cytosol. 2-(Nomega-L-arginino)succinate arginine-lyase (fumarate-forming) (EC 4.3.2.1), encoded by NC_019748_1_2632650_2631298.
- NH3 + 2 ATP + H2CO3 → Phosphate + 2 H+ + 2 ADP + Carbamoylphosphate in the cytosol. rxn07456 (EC 6.3.5.5, 2.7.2.9), encoded by NC_019748_1_2553218_2556469 and NC_019748_1_364422_365519.

Genes: NC_019748_1_2553218_2556469, NC_019748_1_364422_365519, NC_019748_1_2632650_2631298, NC_019748_1_4861279_4860083